Microbial metabolism in diverse environments - Rhodococcus erythropolis PR4 (part 1 of 3)
KEGG pathway rer01120
Organism: Rhodococcus erythropolis PR4 (Prokaryotes > Bacteria > Actinomycetota > Rhodococcus)
Derived from the reference map by orthology, which does not show that the pathway is active here.
Class: Pathway map

## Pentose phosphate pathway (Pentose phosphate cycle) (module M00004, complete in this genome)
(1) beta-D-Glucose 6-phosphate <=> D-Glucono-1,5-lactone 6-phosphate. beta-D-Glucose 6-phosphate + NADP+ <=> D-Glucono-1,5-lactone 6-phosphate + NADPH + H+ (R02736, EC 1.1.1.363, 1.1.1.49). Catalysed by glucose-6-phosphate 1-dehydrogenase: zwf (RER_30430). Alternatively: beta-D-Glucose 6-phosphate + NAD+ <=> D-Glucono-1,5-lactone 6-phosphate + NADH + H+ (R10907, EC 1.1.1.363). Catalysed by glucose-6-phosphate 1-dehydrogenase: zwf.
(2) D-Glucono-1,5-lactone 6-phosphate <=> 6-Phospho-D-gluconate. D-Glucono-1,5-lactone 6-phosphate + H2O <=> 6-Phospho-D-gluconate (R02035, EC 3.1.1.31). Catalysed by 6-phosphogluconolactonase: pgl (RER_30410).
(3) 6-Phospho-D-gluconate <=> D-Ribulose 5-phosphate. 6-Phospho-D-gluconate + NADP+ <=> D-Ribulose 5-phosphate + CO2 + NADPH + H+ (R01528, EC 1.1.1.44). Catalysed by 6-phosphogluconate dehydrogenase: RER_00030, gnd (RER_31010). Alternatively: 6-Phospho-D-gluconate + NAD+ <=> D-Ribulose 5-phosphate + CO2 + NADH + H+ (R10221, EC 1.1.1.343). Catalysed by 6-phosphogluconate dehydrogenase: RER_00030, gnd.
(4) D-Ribulose 5-phosphate <=> D-Xylulose 5-phosphate (R01529, EC 5.1.3.1). Catalysed by ribulose-phosphate 3-epimerase: rpe (RER_30190).
(5) From the product of step 3: D-Ribulose 5-phosphate <=> D-Ribose 5-phosphate. D-Ribose 5-phosphate <=> D-Ribulose 5-phosphate (R01056, EC 5.3.1.6). Catalysed by ribose 5-phosphate isomerase B: rpiB (RER_38190).
(6) D-Ribose 5-phosphate + D-Xylulose 5-phosphate <=> Sedoheptulose 7-phosphate + D-Glyceraldehyde 3-phosphate. Sedoheptulose 7-phosphate + D-Glyceraldehyde 3-phosphate <=> D-Ribose 5-phosphate + D-Xylulose 5-phosphate (R01641, EC 2.2.1.1). Catalysed by transketolase: tkt (RER_30450).
(7) Sedoheptulose 7-phosphate + D-Glyceraldehyde 3-phosphate <=> D-Erythrose 4-phosphate + D-Fructose 6-phosphate (R08575, EC 2.2.1.2). Catalysed by transaldolase: tal (RER_30440).
(8) D-Erythrose 4-phosphate + D-Xylulose 5-phosphate <=> D-Fructose 6-phosphate + D-Glyceraldehyde 3-phosphate. D-Fructose 6-phosphate + D-Glyceraldehyde 3-phosphate <=> D-Erythrose 4-phosphate + D-Xylulose 5-phosphate (R01067, EC 2.2.1.1). Catalysed by transketolase: tkt.
(9) D-Fructose 6-phosphate <=> alpha-D-Glucose 6-phosphate. alpha-D-Glucose 6-phosphate <=> D-Fructose 6-phosphate (R13199, EC 5.3.1.9). Catalysed by glucose-6-phosphate isomerase: pgi (RER_44350).
(10) alpha-D-Glucose 6-phosphate <=> beta-D-Glucose 6-phosphate (R02739, EC 5.3.1.9). Catalysed by glucose-6-phosphate isomerase: pgi.

## Methylcitrate cycle (module M00982, complete in this genome)
(1) Oxaloacetate + Propanoyl-CoA <=> 2-Methylcitrate. 2-Methylcitrate + CoA <=> Propanoyl-CoA + Oxaloacetate + H2O (R00931, EC 2.3.3.5). Catalysed by 2-methylcitrate synthase: prpC (RER_50290).
(2) 2-Methylcitrate <=> 2-Methyl-trans-aconitate. Reaction R11263. No gene is listed for this step.
(3) 2-Methyl-trans-aconitate <=> (Z)-But-2-ene-1,2,3-tricarboxylate. Reaction R11264. No gene is listed for this step.
  Alternative to steps 2-3: 2-Methylcitrate <=> (Z)-But-2-ene-1,2,3-tricarboxylate. 2-Methylcitrate <=> (Z)-But-2-ene-1,2,3-tricarboxylate + H2O (R04424, EC 4.2.1.79). Catalysed by 2-methylcitrate dehydratase: prpD (RER_50310).
(4) (Z)-But-2-ene-1,2,3-tricarboxylate <=> (2S,3R)-3-Hydroxybutane-1,2,3-tricarboxylate. (2S,3R)-3-Hydroxybutane-1,2,3-tricarboxylate <=> (Z)-But-2-ene-1,2,3-tricarboxylate + H2O (R04425, EC 4.2.1.99). Catalysed by aconitate hydratase A / 2-methylisocitrate dehydratase: acn (RER_30680).
(5) (2S,3R)-3-Hydroxybutane-1,2,3-tricarboxylate <=> Succinate. (2S,3R)-3-Hydroxybutane-1,2,3-tricarboxylate <=> Pyruvate + Succinate (R00409, EC 4.1.3.30). Catalysed by isocitrate/methylisocitrate lyase: aceA (RER_15740); methylisocitrate lyase: prpB (RER_50300).
(6) Succinate <=> Fumarate. Quinone + Succinate <=> Hydroquinone + Fumarate (R02164, EC 1.3.5.1). Catalysed by succinate dehydrogenase flavoprotein subunit: sdhA (RER_20430), RER_55310; succinate dehydrogenase iron-sulfur subunit: sdhB (RER_20420), RER_55320; succinate dehydrogenase cytochrome b subunit: sdhC (RER_20450), RER_55300; succinate dehydrogenase membrane anchor subunit: sdhD (RER_20440).
(7) Fumarate <=> (S)-Malate. (S)-Malate <=> Fumarate + H2O (R01082, EC 4.2.1.2). Catalysed by fumarate hydratase, class I: RER_42110; fumarate hydratase, class II: fumC (RER_42400).
(8) (S)-Malate <=> Oxaloacetate. (S)-Malate + NAD+ <=> Oxaloacetate + NADH + H+ (R00342, EC 1.1.1.37). Catalysed by malate dehydrogenase: mdh (RER_29370). Alternatively: (S)-Malate + Quinone <=> Oxaloacetate + Hydroquinone (R00361, EC 1.1.5.4). Catalysed by malate dehydrogenase (quinone): mqo (RER_26040).

## Ectoine biosynthesis, aspartate => ectoine (module M00033, complete in this genome)
(1) L-Aspartate <=> 4-Phospho-L-aspartate. ATP + L-Aspartate <=> ADP + 4-Phospho-L-aspartate (R00480, EC 2.7.2.4). Catalysed by aspartate kinase: ask (RER_04140).
(2) 4-Phospho-L-aspartate <=> L-Aspartate 4-semialdehyde. L-Aspartate 4-semialdehyde + Orthophosphate + NADP+ <=> 4-Phospho-L-aspartate + NADPH + H+ (R02291, EC 1.2.1.11). Catalysed by aspartate-semialdehyde dehydrogenase: asd (RER_04150).
(3) L-Aspartate 4-semialdehyde <=> L-2,4-Diaminobutanoate. L-Glutamate + L-Aspartate 4-semialdehyde <=> 2-Oxoglutarate + L-2,4-Diaminobutanoate (R06977, EC 2.6.1.76). Catalysed by diaminobutyrate-2-oxoglutarate transaminase: ectB (RER_37860).
(4) L-2,4-Diaminobutanoate <=> N(gamma)-Acetyldiaminobutyrate. L-2,4-Diaminobutanoate + Acetyl-CoA <=> N(gamma)-Acetyldiaminobutyrate + CoA (R06978, EC 2.3.1.178). Catalysed by L-2,4-diaminobutyric acid acetyltransferase: ectA (RER_37850).
(5) N(gamma)-Acetyldiaminobutyrate <=> Ectoine. N(gamma)-Acetyldiaminobutyrate <=> H2O + Ectoine (R06979, EC 4.2.1.108). Catalysed by L-ectoine synthase: ectC (RER_37870).

## Assimilatory sulfate reduction, sulfate => H2S (module M00176, complete in this genome)
(1) Sulfate <=> Adenylyl sulfate. ATP + Sulfate <=> Diphosphate + Adenylyl sulfate (R00529, EC 2.7.7.4). Catalysed by bifunctional enzyme CysN/CysC: cysNC (RER_01260), cysNC (RER_16540), cysNC (RER_39360); sulfate adenylyltransferase subunit 1: cysN (RER_37490); sulfate adenylyltransferase subunit 2: cysD (RER_01270), cysD (RER_16530), cysD (RER_37480), cysD (RER_39370).
(2) Adenylyl sulfate <=> 3'-Phosphoadenylyl sulfate. ATP + Adenylyl sulfate <=> ADP + 3'-Phosphoadenylyl sulfate (R00509, EC 2.7.1.25). Catalysed by bifunctional enzyme CysN/CysC: cysNC.
(3) 3'-Phosphoadenylyl sulfate <=> Sulfite. Thioredoxin + 3'-Phosphoadenylyl sulfate <=> Thioredoxin disulfide + Sulfite + Adenosine 3',5'-bisphosphate (R02021, EC 1.8.4.8). Catalysed by phosphoadenosine phosphosulfate reductase: cysH (RER_37470), RER_pREL1-00830.
(4) Sulfite <=> Hydrogen sulfide. Hydrogen sulfide + 3 NADP+ + 3 H2O <=> Sulfite + 3 NADPH + 3 H+ (R00858, EC 1.8.1.2). Catalysed by sulfite reductase (NADPH) flavoprotein alpha-component: RER_19920, cysJ (RER_56710). Alternatively: Hydrogen sulfide + 6 Oxidized ferredoxin + 3 H2O <=> Sulfite + 6 Reduced ferredoxin + 6 H+ (R00859, EC 1.8.7.1). Catalysed by sulfite reductase (ferredoxin): sirA (RER_37460).

## Catechol ortho-cleavage, catechol => 3-oxoadipate (module M00568, complete in this genome)
(1) Catechol <=> cis,cis-Muconate. Catechol + Oxygen <=> cis,cis-Muconate (R00817, EC 1.13.11.1). Catalysed by catechol 1,2-dioxygenase: catA (RER_54230).
(2) cis,cis-Muconate <=> (S)-5-Oxo-2,5-dihydrofuran-2-acetate (R06989, EC 5.5.1.1). Catalysed by muconate cycloisomerase: catB (RER_54220).
(3) (S)-5-Oxo-2,5-dihydrofuran-2-acetate <=> 2-Oxo-2,3-dihydrofuran-5-acetate (R06990, EC 5.3.3.4). Catalysed by muconolactone D-isomerase: catC (RER_54210).
(4) 2-Oxo-2,3-dihydrofuran-5-acetate <=> 3-Oxoadipate. 2-Oxo-2,3-dihydrofuran-5-acetate + H2O <=> 3-Oxoadipate (R02991, EC 3.1.1.24). Catalysed by 3-oxoadipate enol-lactonase / 4-carboxymuconolactone decarboxylase: pcaL (RER_52890).

## Phosphate acetyltransferase-acetate kinase pathway, acetyl-CoA => acetate (module M00579, complete in this genome)
(1) Acetyl-CoA <=> Acetyl phosphate. Acetyl-CoA + Orthophosphate <=> CoA + Acetyl phosphate (R00230, EC 2.3.1.8). Catalysed by phosphate acetyltransferase: pta (RER_14720).
(2) Acetyl phosphate <=> Acetate. ATP + Acetate <=> ADP + Acetyl phosphate (R00315, EC 2.7.2.1). Catalysed by acetate kinase: ackA (RER_14730).

## Reductive citrate cycle (Arnon-Buchanan cycle) (module M00173, partly present)
(1) Acetyl-CoA <=> Pyruvate. Reaction R01196 or R10866. No gene is listed for this step.
(2) Pyruvate <=> Phosphoenolpyruvate. ATP + Pyruvate + H2O <=> AMP + Phosphoenolpyruvate + Orthophosphate (R00199, EC 2.7.9.2). Catalysed by pyruvate, water dikinase: ppsA (RER_33970). Alternatively: ATP + Pyruvate + Orthophosphate <=> AMP + Phosphoenolpyruvate + Diphosphate (R00206, EC 2.7.9.1). Catalysed by pyruvate, orthophosphate dikinase: RER_08030.
(3) Phosphoenolpyruvate <=> Oxaloacetate. Orthophosphate + Oxaloacetate <=> H2O + Phosphoenolpyruvate + CO2 (R00345, EC 4.1.1.31). Catalysed by phosphoenolpyruvate carboxylase: ppc (RER_30340).
  Alternative to steps 2-3: Pyruvate <=> Oxaloacetate. ATP + Pyruvate + HCO3- <=> ADP + Orthophosphate + Oxaloacetate (R00344, EC 6.4.1.1). Catalysed by pyruvate carboxylase: pyc (RER_24250).
(4) Oxaloacetate <=> (S)-Malate. Reaction R00342 (mdh), as in step 8 of module M00982.
(5) (S)-Malate <=> Fumarate. Reaction R01082 (RER_42110, fumC), as in step 7 of module M00982.
(6) Fumarate <=> Succinate. Reaction R02164 (sdhA, RER_55310, sdhB, RER_55320, sdhC, RER_55300, sdhD), as in step 6 of module M00982.
(7) Succinate <=> Succinyl-CoA. ATP + Succinate + CoA <=> ADP + Orthophosphate + Succinyl-CoA (R00405, EC 6.2.1.5). Catalysed by succinyl-CoA synthetase alpha subunit: sucD (RER_44280); succinyl-CoA synthetase beta subunit: sucC (RER_44290).
(8) Succinyl-CoA <=> 2-Oxoglutarate. Reaction R01197. No gene is listed for this step.
(9) 2-Oxoglutarate <=> Isocitrate. Isocitrate + NADP+ <=> 2-Oxoglutarate + CO2 + NADPH + H+ (R00267, EC 1.1.1.42). Catalysed by isocitrate dehydrogenase: icd (RER_20050).
(10) Isocitrate <=> cis-Aconitate. Isocitrate <=> cis-Aconitate + H2O (R01900, EC 4.2.1.3). Catalysed by aconitate hydratase A / 2-methylisocitrate dehydratase: acn.
(11) cis-Aconitate <=> Citrate. Citrate <=> cis-Aconitate + H2O (R01325, EC 4.2.1.3). Catalysed by aconitate hydratase A / 2-methylisocitrate dehydratase: acn.
(12) Citrate <=> (3S)-Citryl-CoA. Reaction R01322. No gene is listed for this step.
(13) (3S)-Citryl-CoA <=> Oxaloacetate + Acetyl-CoA. Reaction R00354. No gene is listed for this step.

## Reductive pentose phosphate cycle (Calvin cycle) (module M00165, partly present)
(1) CO2 + D-Ribulose 1,5-bisphosphate <=> 3-Phospho-D-glycerate. Reaction R00024. No gene is listed for this step.
(2) 3-Phospho-D-glycerate <=> 3-Phospho-D-glyceroyl phosphate. ATP + 3-Phospho-D-glycerate <=> ADP + 3-Phospho-D-glyceroyl phosphate (R01512, EC 2.7.2.3). Catalysed by phosphoglycerate kinase: pgk (RER_30300).
(3) 3-Phospho-D-glyceroyl phosphate <=> D-Glyceraldehyde 3-phosphate. D-Glyceraldehyde 3-phosphate + Orthophosphate + NAD+ <=> 3-Phospho-D-glyceroyl phosphate + NADH + H+ (R01061, EC 1.2.1.12). Catalysed by glyceraldehyde 3-phosphate dehydrogenase (phosphorylating): gap (RER_30290).
(4) D-Glyceraldehyde 3-phosphate <=> Glycerone phosphate (R01015, EC 5.3.1.1). Catalysed by triosephosphate isomerase (TIM): tpiA (RER_30310).
(5) D-Glyceraldehyde 3-phosphate + Glycerone phosphate <=> D-Fructose 1,6-bisphosphate. D-Fructose 1,6-bisphosphate <=> Glycerone phosphate + D-Glyceraldehyde 3-phosphate (R01068, EC 4.1.2.13). Catalysed by fructose-bisphosphate aldolase, class II: fba (RER_14120).
(6) D-Fructose 1,6-bisphosphate <=> D-Fructose 6-phosphate. D-Fructose 1,6-bisphosphate + H2O <=> D-Fructose 6-phosphate + Orthophosphate (R00762, EC 3.1.3.11). Catalysed by fructose-1,6-bisphosphatase II: fbp (RER_42390).
(7) D-Fructose 6-phosphate + D-Glyceraldehyde 3-phosphate <=> D-Erythrose 4-phosphate + D-Xylulose 5-phosphate. Reaction R01067 (tkt), as in step 8 of module M00004.
(8) D-Erythrose 4-phosphate + Glycerone phosphate <=> Sedoheptulose 1,7-bisphosphate. Sedoheptulose 1,7-bisphosphate <=> Glycerone phosphate + D-Erythrose 4-phosphate (R01829, EC 4.1.2.13). Catalysed by fructose-bisphosphate aldolase, class II: fba.
(9) From the product of step 7: D-Erythrose 4-phosphate + D-Fructose 6-phosphate <=> Sedoheptulose 7-phosphate + D-Glyceraldehyde 3-phosphate. Reaction R08575 (tal), as in step 7 of module M00004.
(10) From the product of step 8: Sedoheptulose 1,7-bisphosphate <=> Sedoheptulose 7-phosphate. Reaction R01845. No gene is listed for this step.
(11) Sedoheptulose 7-phosphate + D-Glyceraldehyde 3-phosphate <=> D-Ribose 5-phosphate + D-Xylulose 5-phosphate. Reaction R01641 (tkt), as in step 6 of module M00004.
(12) D-Ribose 5-phosphate <=> D-Ribulose 5-phosphate. Reaction R01056 (rpiB), as in step 5 of module M00004.
(13) From the product of step 11: D-Xylulose 5-phosphate <=> D-Ribulose 5-phosphate. Reaction R01529 (rpe), as in step 4 of module M00004.
(14) D-Ribulose 5-phosphate <=> D-Ribulose 1,5-bisphosphate. Reaction R01523. No gene is listed for this step.

## Phenylacetate degradation, phenylaxetate => acetyl-CoA/succinyl-CoA (module M00878, partly present)
(1) Phenylacetic acid <=> Phenylacetyl-CoA. ATP + Phenylacetic acid + CoA <=> AMP + Diphosphate + Phenylacetyl-CoA (R02539, EC 6.2.1.30). Catalysed by phenylacetate-CoA ligase: paaF (RER_55450).
(2) Phenylacetyl-CoA <=> 2-(1,2-Epoxy-1,2-dihydrophenyl)acetyl-CoA. Phenylacetyl-CoA + Oxygen + NADPH + H+ <=> 2-(1,2-Epoxy-1,2-dihydrophenyl)acetyl-CoA + H2O + NADP+ (R09838, EC 1.14.13.149). Catalysed by ring-1,2-phenylacetyl-CoA epoxidase subunit PaaA: paaG (RER_55500); ring-1,2-phenylacetyl-CoA epoxidase subunit PaaB: paaH (RER_55490); ring-1,2-phenylacetyl-CoA epoxidase subunit PaaC: paaI (RER_55480); ring-1,2-phenylacetyl-CoA epoxidase subunit PaaD: paaJ (RER_55470); ring-1,2-phenylacetyl-CoA epoxidase subunit PaaE: paaK (RER_55460).
(3) 2-(1,2-Epoxy-1,2-dihydrophenyl)acetyl-CoA <=> 2-Oxepin-2(3H)-ylideneacetyl-CoA (R09837, EC 5.3.3.18). Catalysed by 2-(1,2-epoxy-1,2-dihydrophenyl)acetyl-CoA isomerase: RER_24210, RER_48940, paaB (RER_55510).
(4) 2-Oxepin-2(3H)-ylideneacetyl-CoA <=> 3-Oxo-5,6-dehydrosuberyl-CoA semialdehyde. 2-Oxepin-2(3H)-ylideneacetyl-CoA + H2O <=> 3-Oxo-5,6-dehydrosuberyl-CoA semialdehyde (R09836, EC 3.3.2.12). Catalysed by oxepin-CoA hydrolase / 3-oxo-5,6-dehydrosuberyl-CoA semialdehyde dehydrogenase: paaN (RER_55550).
(5) 3-Oxo-5,6-dehydrosuberyl-CoA semialdehyde <=> 3-Oxo-5,6-dehydrosuberyl-CoA. 3-Oxo-5,6-dehydrosuberyl-CoA semialdehyde + NADP+ + H2O <=> 3-Oxo-5,6-dehydrosuberyl-CoA + NADPH + H+ (R09820, EC 1.2.1.91). Catalysed by oxepin-CoA hydrolase / 3-oxo-5,6-dehydrosuberyl-CoA semialdehyde dehydrogenase: paaN.
(6) 3-Oxo-5,6-dehydrosuberyl-CoA <=> 5-Carboxy-2-pentenoyl-CoA. 3-Oxo-5,6-dehydrosuberyl-CoA + CoA <=> 5-Carboxy-2-pentenoyl-CoA + Acetyl-CoA (R09839, EC 2.3.1.223). Catalysed by 2-(1,2-epoxy-1,2-dihydrophenyl)acetyl-CoA isomerase: RER_24210, RER_48940, paaB.
(7) 5-Carboxy-2-pentenoyl-CoA <=> (3S)-3-Hydroxyadipyl-CoA. 5-Carboxy-2-pentenoyl-CoA + H2O <=> (3S)-3-Hydroxyadipyl-CoA (R06942, EC 4.2.1.17). Catalysed by enoyl-CoA hydratase: RER_23640, echA (RER_39510); 3-hydroxyacyl-CoA dehydrogenase / enoyl-CoA hydratase / 3-hydroxybutyryl-CoA epimerase: fadB (RER_03810).
(8) (3S)-3-Hydroxyadipyl-CoA <=> 3-Oxoadipyl-CoA. (3S)-3-Hydroxyadipyl-CoA + NAD+ <=> 3-Oxoadipyl-CoA + NADH + H+ (R06941, EC 1.1.1.157, 1.1.1.35). Catalysed by 3-hydroxyacyl-CoA dehydrogenase: hbd (RER_56680); 3-hydroxybutyryl-CoA dehydrogenase: hbd (RER_56680), hbd (RER_15750), hbd (RER_50070), paaC (RER_55520); 3-hydroxyacyl-CoA dehydrogenase / enoyl-CoA hydratase / 3-hydroxybutyryl-CoA epimerase: fadB.
(9) 3-Oxoadipyl-CoA <=> Succinyl-CoA. Succinyl-CoA + Acetyl-CoA <=> CoA + 3-Oxoadipyl-CoA (R00829, EC 2.3.1.16). Catalysed by acetyl-CoA acyltransferase: RER_08940, RER_09250, RER_51030, RER_54820, RER_pREC1-00660, RER_01420, RER_07830, RER_14210, fadA (RER_28430), RER_49130, RER_49220, RER_51010, RER_51940, RER_56240, RER_pREC1-00720.

## Lysine degradation, bacteria, L-lysine => glutarate => succinate/acetyl-CoA (module M00957, partly present)
(1) L-Lysine <=> 5-Aminopentanamide. L-Lysine + Oxygen <=> 5-Aminopentanamide + CO2 + H2O (R00449, EC 1.13.12.2). Catalysed by lysine 2-monooxygenase: RER_05790.
(2) 5-Aminopentanamide <=> 5-Aminopentanoate. 5-Aminopentanamide + H2O <=> 5-Aminopentanoate + Ammonia (R02273, EC 3.5.1.30). Catalysed by 5-aminopentanamidase: RER_05780.
(3) 5-Aminopentanoate <=> 5-Oxopentanoate. 5-Aminopentanoate + 2-Oxoglutarate <=> 5-Oxopentanoate + L-Glutamate (R02274, EC 2.6.1.48). Catalysed by 4-aminobutyrate aminotransferase / (S)-3-amino-2-methylpropionate transaminase / 5-aminovalerate transaminase: gabT (RER_05820), gabT (RER_55640).
(4) 5-Oxopentanoate <=> Glutarate. 5-Oxopentanoate + NAD+ + H2O <=> Glutarate + NADH + H+ (R02401, EC 1.2.1.20). Catalysed by succinate-semialdehyde dehydrogenase / glutarate-semialdehyde dehydrogenase: RER_00920, gabD (RER_05830), RER_07860, gabD (RER_44340), RER_52260.
(5) Glutarate + 2-Oxoglutarate <=> (S)-2-Hydroxyglutarate + Succinate. Reaction R12216. No gene is listed for this step.
(6) (S)-2-Hydroxyglutarate <=> 2-Oxoglutarate. Reaction R12217. No gene is listed for this step.
(7) From the product of step 4: Glutarate <=> Glutaryl-CoA. Reaction R13035. No gene is listed for this step.
(8) Glutaryl-CoA <=> Crotonoyl-CoA. Glutaryl-CoA + Electron-transferring flavoprotein <=> Crotonoyl-CoA + Reduced electron-transferring flavoprotein + CO2 (R02488, EC 1.3.8.6). Catalysed by glutaryl-CoA dehydrogenase: gcdH (RER_48470).
(9) Crotonoyl-CoA <=> (S)-3-Hydroxybutanoyl-CoA. (S)-3-Hydroxybutanoyl-CoA <=> Crotonoyl-CoA + H2O (R03026, EC 4.2.1.17). Catalysed by enoyl-CoA hydratase: RER_23640, echA; 3-hydroxyacyl-CoA dehydrogenase / enoyl-CoA hydratase / 3-hydroxybutyryl-CoA epimerase: fadB.
(10) (S)-3-Hydroxybutanoyl-CoA <=> Acetoacetyl-CoA. (S)-3-Hydroxybutanoyl-CoA + NAD+ <=> Acetoacetyl-CoA + NADH + H+ (R01975, EC 1.1.1.35). Catalysed by 3-hydroxyacyl-CoA dehydrogenase: hbd; 3-hydroxyacyl-CoA dehydrogenase / enoyl-CoA hydratase / 3-hydroxybutyryl-CoA epimerase: fadB.
(11) Acetoacetyl-CoA <=> Acetyl-CoA. 2 Acetyl-CoA <=> CoA + Acetoacetyl-CoA (R00238, EC 2.3.1.16, 2.3.1.9). Catalysed by acetyl-CoA C-acetyltransferase: RER_02080, fadA (RER_03800), RER_04010, RER_08940, RER_09250, RER_09300, fadA (RER_11210), RER_12070, RER_38940, RER_42680, RER_43480, RER_44940, RER_44950, RER_51030, RER_51850, RER_52080, pcaF (RER_52910), RER_54820, RER_pREC1-00660; acetyl-CoA acyltransferase: RER_08940, RER_09250, RER_51030, RER_54820, RER_pREC1-00660, RER_01420, RER_07830, RER_14210, fadA, RER_49130, RER_49220, RER_51010, RER_51940, RER_56240, RER_pREC1-00720.

## F420 biosynthesis, archaea (module M00378, partly present)
(1) 5-Amino-6-(1-D-ribitylamino)uracil <=> 5-Amino-5-(4-hydroxybenzyl)-6-(D-ribitylimino)-5,6-dihydrouracil. 5-Amino-6-(1-D-ribitylamino)uracil + L-Tyrosine + S-Adenosyl-L-methionine <=> 5-Amino-5-(4-hydroxybenzyl)-6-(D-ribitylimino)-5,6-dihydrouracil + Iminoglycine + L-Methionine + 5'-Deoxyadenosine (R12161, EC 2.5.1.147). Catalysed by FO synthase: fbiC (RER_41830).
(2) 5-Amino-5-(4-hydroxybenzyl)-6-(D-ribitylimino)-5,6-dihydrouracil <=> 7,8-Didemethyl-8-hydroxy-5-deazariboflavin. 5-Amino-5-(4-hydroxybenzyl)-6-(D-ribitylimino)-5,6-dihydrouracil + S-Adenosyl-L-methionine <=> 7,8-Didemethyl-8-hydroxy-5-deazariboflavin + Ammonia + L-Methionine + 5'-Deoxyadenosine (R12162, EC 4.3.1.32). Catalysed by FO synthase: fbiC.
(3) New starting compound: (2S)-2-Phospholactate <=> (2S)-Lactyl-2-diphospho-5'-guanosine. (2S)-2-Phospholactate + GTP <=> (2S)-Lactyl-2-diphospho-5'-guanosine + Diphosphate (R09397, EC 2.7.7.68). Catalysed by 2-phospho-L-lactate/phosphoenolpyruvate guanylyltransferase: RER_24130.
(4) (2S)-Lactyl-2-diphospho-5'-guanosine + 7,8-Didemethyl-8-hydroxy-5-deazariboflavin <=> Coenzyme F420-0. 7,8-Didemethyl-8-hydroxy-5-deazariboflavin + (2S)-Lactyl-2-diphospho-5'-guanosine <=> Coenzyme F420-0 + GMP (R09398, EC 2.7.8.28). Catalysed by LPPG:FO 2-phospho-L-lactate transferase: fbiA (RER_21530).
(5) Coenzyme F420-0 <=> Coenzyme F420-1. Coenzyme F420-0 + GTP + L-Glutamate <=> Coenzyme F420-1 + GDP + Orthophosphate (R09399, EC 6.3.2.31). Catalysed by dehydro coenzyme F420 reductase / coenzyme F420-0:L-glutamate ligase / coenzyme F420-1:gamma-L-glutamate ligase: fbiB (RER_21520).
(6) Coenzyme F420-1 <=> Coenzyme F420. Coenzyme F420-1 + GTP + L-Glutamate <=> Coenzyme F420 + GDP + Orthophosphate (R09400, EC 6.3.2.34). Catalysed by dehydro coenzyme F420 reductase / coenzyme F420-0:L-glutamate ligase / coenzyme F420-1:gamma-L-glutamate ligase: fbiB.

## Xylene degradation, xylene => methylbenzoate (module M00537, partly present)
(1) p-Xylene <=> 4-Methylbenzyl alcohol. Reaction R05288. No gene is listed for this step.
(2) 4-Methylbenzyl alcohol <=> p-Tolualdehyde. 4-Methylbenzyl alcohol + NAD+ <=> p-Tolualdehyde + NADH + H+ (R05282, EC 1.1.1.90). Catalysed by aryl-alcohol dehydrogenase: adhA (RER_07910), adhB (RER_47820).
(3) p-Tolualdehyde <=> Toluate. p-Tolualdehyde + NADP+ + H2O <=> Toluate + NADPH + H+ (R05289, EC 1.2.1.28). Catalysed by benzaldehyde dehydrogenase (NAD): xylC (RER_55880).
(4) New starting compound: o-Xylene <=> 2-Methylbenzyl alcohol. Reaction R05442. No gene is listed for this step.
(5) 2-Methylbenzyl alcohol <=> 2-Methylbenzaldehyde. 2-Methylbenzyl alcohol + NAD+ <=> 2-Methylbenzaldehyde + NADH + H+ (R05348, EC 1.1.1.90). Catalysed by aryl-alcohol dehydrogenase: adhA, adhB.
(6) 2-Methylbenzaldehyde <=> o-Toluate. 2-Methylbenzaldehyde + NADP+ + H2O <=> o-Toluate + NADPH + H+ (R05663, EC 1.2.1.28). Catalysed by benzaldehyde dehydrogenase (NAD): xylC.
(7) New starting compound: m-Xylene <=> 3-Methylbenzyl alcohol. Reaction R05443. No gene is listed for this step.
(8) 3-Methylbenzyl alcohol <=> 3-Methylbenzaldehyde. 3-Methylbenzyl alcohol + NAD+ <=> 3-Methylbenzaldehyde + NADH + H+ (R05347, EC 1.1.1.90). Catalysed by aryl-alcohol dehydrogenase: adhA, adhB.
(9) 3-Methylbenzaldehyde <=> m-Methylbenzoate. 3-Methylbenzaldehyde + NADP+ + H2O <=> m-Methylbenzoate + NADPH + H+ (R05664, EC 1.2.1.28). Catalysed by benzaldehyde dehydrogenase (NAD): xylC.

## Trans-cinnamate degradation, trans-cinnamate => acetyl-CoA (module M00545, partly present)
(1) trans-Cinnamate <=> cis-3-(3-Carboxyethenyl)-3,5-cyclohexadiene-1,2-diol. trans-Cinnamate + Oxygen + NADH + H+ <=> cis-3-(3-Carboxyethenyl)-3,5-cyclohexadiene-1,2-diol + NAD+ (R06783, EC 1.14.12.19). Catalysed by 3-phenylpropionate/trans-cinnamate dioxygenase ferredoxin reductase component: rubB (RER_07490), RER_38220, RER_pREL1-02610, RER_pREL1-02840.
(2) cis-3-(3-Carboxyethenyl)-3,5-cyclohexadiene-1,2-diol <=> trans-2,3-Dihydroxycinnamate. Reaction R06785. No gene is listed for this step.
(3) From the substrate of step 1: trans-Cinnamate => trans-3-Hydroxycinnamate. Reaction R06781. No gene is listed for this step.
(4) trans-3-Hydroxycinnamate <=> trans-2,3-Dihydroxycinnamate. trans-3-Hydroxycinnamate + Oxygen + NADH + H+ <=> trans-2,3-Dihydroxycinnamate + H2O + NAD+ (R06787, EC 1.14.13.127). Catalysed by 3-(3-hydroxy-phenyl)propionate hydroxylase: RER_39300.
(5) trans-2,3-Dihydroxycinnamate <=> 2-Hydroxy-6-ketononatrienedioate. Reaction R06788. No gene is listed for this step.
(6) 2-Hydroxy-6-ketononatrienedioate <=> 2-Hydroxy-2,4-pentadienoate. Reaction R06789. No gene is listed for this step.
(7) 2-Hydroxy-2,4-pentadienoate <=> 4-Hydroxy-2-oxopentanoate. 2-Hydroxy-2,4-pentadienoate + H2O <=> 4-Hydroxy-2-oxopentanoate (R02601, EC 4.2.1.80). Catalysed by 2-keto-4-pentenoate hydratase: RER_07390, RER_57560.
(8) 4-Hydroxy-2-oxopentanoate <=> Acetaldehyde. Acetaldehyde + Pyruvate <=> 4-Hydroxy-2-oxopentanoate (R00750, EC 4.1.3.39). Catalysed by 4-hydroxy 2-oxovalerate aldolase: RER_07410, RER_57580.
(9) Acetaldehyde <=> Acetyl-CoA. Acetaldehyde + CoA + NAD+ <=> Acetyl-CoA + NADH + H+ (R00228, EC 1.2.1.10). Catalysed by acetaldehyde dehydrogenase: RER_07400, RER_57570.

## Toluene degradation, toluene => benzoate (module M00538, partly present)
(1) Toluene <=> Benzyl alcohol. Reaction R02550. No gene is listed for this step.
(2) Benzyl alcohol <=> Benzaldehyde. Benzyl alcohol + NAD+ <=> Benzaldehyde + NADH + H+ (R01763, EC 1.1.1.90). Catalysed by aryl-alcohol dehydrogenase: adhA, adhB.
(3) Benzaldehyde <=> Benzoate. Benzaldehyde + NAD+ + H2O <=> Benzoate + NADH + H+ (R01419, EC 1.2.1.28). Catalysed by benzaldehyde dehydrogenase (NAD): xylC.

## Further reactions
  Acetyl-CoA <=> Malonyl-CoA. ATP + Acetyl-CoA + HCO3- <=> ADP + Orthophosphate + Malonyl-CoA (R00742, EC 6.4.1.2). Catalysed by acetyl-CoA carboxylase biotin carboxyl carrier protein: RER_21880; acetyl-CoA/propionyl-CoA/long-chain acyl-CoA carboxylase, biotin carboxylase, biotin carboxyl carrier protein: accA (RER_21210); acetyl-CoA/propionyl-CoA carboxylase carboxyl transferase subunit: RER_36750.
  3-Hydroxypropionyl-CoA <=> Propenoyl-CoA. 3-Hydroxypropionyl-CoA <=> Propenoyl-CoA + H2O (R03045, EC 4.2.1.17). Catalysed by enoyl-CoA hydratase: RER_23640, echA; 3-hydroxyacyl-CoA dehydrogenase / enoyl-CoA hydratase / 3-hydroxybutyryl-CoA epimerase: fadB.
  Propenoyl-CoA <=> Propanoyl-CoA. Propanoyl-CoA + NADP+ <=> Propenoyl-CoA + NADPH + H+ (R00919, EC 1.3.1.-). Catalysed by acrylyl-CoA reductase (NADPH): RER_51790.
  Propanoyl-CoA <=> (S)-Methylmalonyl-CoA. ATP + Propanoyl-CoA + HCO3- <=> ADP + Orthophosphate + (S)-Methylmalonyl-CoA (R01859, EC 6.4.1.3). Catalysed by acetyl-CoA/propionyl-CoA/long-chain acyl-CoA carboxylase, biotin carboxylase, biotin carboxyl carrier protein: accA; acetyl-CoA/propionyl-CoA carboxylase carboxyl transferase subunit: RER_36750; propionyl-CoA/long-chain acyl-CoA carboxylase carboxyl transferase subunit: pccB (RER_21310).
  (S)-Methylmalonyl-CoA <=> (R)-Methylmalonyl-CoA. (R)-Methylmalonyl-CoA <=> (S)-Methylmalonyl-CoA (R02765, EC 5.1.99.1). Catalysed by methylmalonyl-CoA/ethylmalonyl-CoA epimerase: RER_38950.
  (R)-Methylmalonyl-CoA <=> Succinyl-CoA (R00833, EC 5.4.99.2). Catalysed by methylmalonyl-CoA mutase: mutA (RER_30880), mutB (RER_30890).
  2-Methylfumaryl-CoA <=> 3-Methylfumaryl-CoA (R09283, EC 5.4.1.3). Catalysed by 2-methylfumaryl-CoA isomerase: RER_51910.
  2-Hydroxymuconate semialdehyde <=> 2-Hydroxymuconate. 2-Hydroxymuconate semialdehyde + NAD+ + H2O <=> 2-Hydroxymuconate + NADH + H+ (R02762, EC 1.2.1.85). Catalysed by aminomuconate-semialdehyde/2-hydroxymuconate-6-semialdehyde dehydrogenase: RER_04700, RER_59330, RER_59420.
  gamma-Oxalocrotonate <=> 2-Hydroxy-2,4-pentadienoate. gamma-Oxalocrotonate <=> 2-Hydroxy-2,4-pentadienoate + CO2 (R02602, EC 4.1.1.77). Catalysed by 2-oxo-3-hexenedioate decarboxylase: RER_04710, RER_59340.
  2-Hydroxy-5-methyl-cis,cis-muconic semialdehyde <=> 2-Hydroxy-5-methyl-cis,cis-muconate. 2-Hydroxy-5-methyl-cis,cis-muconic semialdehyde + NAD+ + H2O <=> 2-Hydroxy-5-methyl-cis,cis-muconate + NADH + H+ (R05353, EC 1.2.1.85). Catalysed by aminomuconate-semialdehyde/2-hydroxymuconate-6-semialdehyde dehydrogenase: RER_04700, RER_59330, RER_59420.
  2-Oxo-5-methyl-cis-muconate <=> 2-Hydroxy-cis-hex-2,4-dienoate. 2-Oxo-5-methyl-cis-muconate <=> 2-Hydroxy-cis-hex-2,4-dienoate + CO2 (R05374, EC 4.1.1.77). Catalysed by 2-oxo-3-hexenedioate decarboxylase: RER_04710, RER_59340.
  (2S)-Ethylmalonyl-CoA <=> (2R)-Ethylmalonyl-CoA (R09979, EC 5.1.99.1). Catalysed by methylmalonyl-CoA/ethylmalonyl-CoA epimerase: RER_38950.
  Oxaloacetate + Acetyl-CoA <=> Citrate. Citrate + CoA <=> Acetyl-CoA + H2O + Oxaloacetate (R00351, EC 2.3.3.1, 2.3.3.5). Catalysed by citrate synthase: gltA (RER_46120), RER_46160; 2-methylcitrate synthase: prpC.
  Isocitrate <=> Oxalosuccinate. Isocitrate + NADP+ <=> Oxalosuccinate + NADPH + H+ (R01899, EC 1.1.1.42). Catalysed by isocitrate dehydrogenase: icd.
  Oxalosuccinate <=> 2-Oxoglutarate. Oxalosuccinate <=> 2-Oxoglutarate + CO2 (R00268, EC 1.1.1.42). Catalysed by isocitrate dehydrogenase: icd.
  2-Oxoglutarate <=> L-Glutamate. L-Glutamate + NADP+ + H2O <=> 2-Oxoglutarate + Ammonia + NADPH + H+ (R00248, EC 1.4.1.13, 1.4.1.4). Catalysed by glutamate dehydrogenase (NADP+): gdhA (RER_38460); glutamate synthase (NADPH) large chain: gltB (RER_00510), gltB (RER_33480), RER_56700; glutamate synthase (NADPH) small chain: gltD (RER_00520), gltD (RER_33470).
  L-2-Aminoadipate 6-semialdehyde <=> L-2-Aminoadipate (R13037). Catalysed by L-aminoadipate-semialdehyde dehydrogenase: pcd (RER_21070).
  Glycine <=> L-Serine. 5,10-Methylenetetrahydrofolate + Glycine + H2O <=> Tetrahydrofolate + L-Serine (R00945, EC 2.1.2.1). Catalysed by glycine hydroxymethyltransferase: glyA (RER_39140), glyA (RER_42520).
  D-Glycerate <=> 2-Phospho-D-glycerate. D-Glycerate + ATP <=> 2-Phospho-D-glycerate + ADP (R08572, EC 2.7.1.165). Catalysed by glycerate 2-kinase: RER_36060.
  2-Phospho-D-glycerate <=> Phosphoenolpyruvate. 2-Phospho-D-glycerate <=> Phosphoenolpyruvate + H2O (R00658, EC 4.2.1.11). Catalysed by enolase 1/2/3: eno (RER_42830).
